# Cardiolipin Biosynthesis CL(18:1(9Z)/20:4(5Z,8Z,11Z,14Z)/22:6(4Z,7Z,10Z,13Z,16Z,19Z)/20:5(5Z,8Z,11Z,14Z,17Z)) (SMP0293151, PW298776)

Organism: Mus musculus
Category: Metabolite Pathway / Metabolic
Propagated by homology from PW217405

## Summary
Cardiolipin (CL) is an important component of the inner mitochondrial membrane where it constitutes about 20% of the total lipid composition. It is essential for the optimal function of numerous enzymes that are involved in mitochondrial energy metabolism (Wikipedia). Cardiolipin biosynthesis occurs mainly in the mitochondria, but there also exists an alternative synthesis route for CDP-diacylglycerol that takes place in the endoplasmic reticulum. This second route may supplement this pathway. All membrane-localized enzymes are coloured dark green in the image. First, dihydroxyacetone phosphate (or glycerone phosphate) from glycolysis is used by the cytosolic enzyme glycerol-3-phosphate dehydrogenase [NAD(+)] to synthesize sn-glycerol 3-phosphate. Second, the mitochondrial outer membrane enzyme glycerol-3-phosphate acyltransferase esterifies an acyl-group to the sn-1 position of sn-glycerol 3-phosphate to form 1-acyl-sn-glycerol 3-phosphate (lysophosphatidic acid or LPA). Third, the enzyme 1-acyl-sn-glycerol-3-phosphate acyltransferase converts LPA into phosphatidic acid (PA or 1,2-diacyl-sn-glycerol 3-phosphate) by esterifying an acyl-group to the sn-2 position of the glycerol backbone. PA is then transferred to the inner mitochondrial membrane to continue cardiolipin synthesis. Fourth, magnesium-dependent phosphatidate cytidylyltransferase catalyzes the conversion of PA into CDP-diacylglycerol. Fifth, CDP-diacylglycerol--glycerol-3-phosphate 3-phosphatidyltransferase synthesizes phosphatidylglycerophosphate (PGP). Sixth, phosphatidylglycerophosphatase and protein-tyrosine phosphatase dephosphorylates PGP to form phosphatidylglycerol (PG). Last, cardiolipin synthase catalyzes the synthesis of cardiolipin by transferring a phosphatidyl group from a second CDP-diacylglycerol to PG. It requires a divalent metal cation cofactor.

## Proteins
Glycerol-3-phosphate dehydrogenase [NAD(+)], cytoplasmic (Gpd1, P13707); Glycerol-3-phosphate dehydrogenase [NAD(+)], cytoplasmic (Gpd1, Q5DTS5); 1-Acyl-sn-glycerol-3-phosphate acyltransferase epsilon (Agpat5, Q9D1E8); 1-acyl-sn-glycerol-3-phosphate acyltransferase epsilon (Agpat5, Q8CGN6); Phosphatidate cytidylyltransferase 2 (Cds2, Q99L43); Phosphatidate cytidylyltransferase 2 (Cds2, Q6NSU1); CDP-diacylglycerol--glycerol-3-phosphate 3-phosphatidyltransferase, mitochondrial (Pgs1, Q8BHF7); CDP-diacylglycerol--glycerol-3-phosphate 3-phosphatidyltransferase, mitochondrial (Pgs1, Q8R4R7); Phosphatidylglycerophosphatase and protein-tyrosine phosphatase 1 (Ptpmt1, Q66GT5); Phosphatidylglycerophosphatase and protein-tyrosine phosphatase 1 (Ptpmt1, Q9D622); Glycerol-3-phosphate acyltransferase; Cardiolipin synthase

## Genes in the diagram
Gpam, Crls1

## Metabolites
Arachidonyl-CoA; CDP-DG(18:1(9Z)/20:4(5Z,8Z,11Z,14Z)); Coenzyme A; Cytidine monophosphate; Cytidine triphosphate; Dihydroxyacetone phosphate; Glycerol 3-phosphate; Hydrogen Ion; LysoPA(18:1(9Z)/0:0); NAD; NADH; Oleoyl-CoA; PA(18:1(9Z)/20:4(5Z,8Z,11Z,14Z)); PG(16:0/16:0); PGP(18:1(9Z)/20:4(5Z,8Z,11Z,14Z)); Phosphate; Pyrophosphate; Water

## Reactions among these elements
1. Dihydroxyacetone phosphate + NADH => Glycerol 3-phosphate + NAD; catalyst: Glycerol-3-phosphate dehydrogenase [NAD(+)], cytoplasmic (Gpd1)
2. Oleoyl-CoA + Glycerol 3-phosphate => Coenzyme A + LysoPA(18:1(9Z)/0:0); catalyst: Glycerol-3-phosphate acyltransferase (Gpam), glycerol-3-phosphate acyltransferase
3. LysoPA(18:1(9Z)/0:0) + Arachidonyl-CoA => PA(18:1(9Z)/20:4(5Z,8Z,11Z,14Z)) + Coenzyme A; catalyst: 1-Acyl-sn-glycerol-3-phosphate acyltransferase epsilon (Agpat5)
4. Cytidine triphosphate + PA(18:1(9Z)/20:4(5Z,8Z,11Z,14Z)) => Pyrophosphate + CDP-DG(18:1(9Z)/20:4(5Z,8Z,11Z,14Z)); catalyst: Phosphatidate cytidylyltransferase 2 (Cds2)
5. CDP-DG(18:1(9Z)/20:4(5Z,8Z,11Z,14Z)) + Glycerol 3-phosphate => PGP(18:1(9Z)/20:4(5Z,8Z,11Z,14Z)) + Cytidine monophosphate; catalyst: CDP-diacylglycerol--glycerol-3-phosphate 3-phosphatidyltransferase, mitochondrial (Pgs1)

## References
PMID 3027100, PMID 3755721, PMID 3015943, PMID 1721057, PMID 16682971, PMID 16141072